Rectum.out.p_ctg.gfa.seq.fa.len.circular.fa.058 (ParkinsonLab/ChickenGIT_modeling): pyruvate fermentation to isobutanol (engineered)
Organism: an organism or community that the file does not name
17 reactions and 3 genes.

1. Ethanol:NAD+ oxidoreductase, EC 1.1.1.1
   NAD + Ethanol ⇌ H+ + NADH + Acetaldehyde  (cytosol)
   Genes: Rectum_out_p_ctg_gfa_seq_fa_len_circular_1407801_1405201
   KEGG R00754; MetaNetX MNXR95725

2. Glycerol:NAD+ oxidoreductase, EC 1.1.1.1
   NAD + Glycerol ⇌ H+ + NADH + D-Glyceraldehyde  (cytosol)
   Genes: Rectum_out_p_ctg_gfa_seq_fa_len_circular_1407801_1405201 or Rectum_out_p_ctg_gfa_seq_fa_len_circular_931177_930437
   KEGG R01036; MetaNetX MNXR95709

3. Retinol:NAD+ oxidoreductase, EC 1.1.1.1
   NAD + Retinol ⇌ H+ + NADH + Retinal  (cytosol)
   Genes: Rectum_out_p_ctg_gfa_seq_fa_len_circular_1407801_1405201
   KEGG R02124; MetaNetX MNXR103439

4. Propane-1,3-diol:NAD+ 1-oxidoreductase, EC 1.1.1.1
   H+ + NADH + Propanal ⇌ NAD + Optal  (cytosol)
   Genes: Rectum_out_p_ctg_gfa_seq_fa_len_circular_1407801_1405201 or Rectum_out_p_ctg_gfa_seq_fa_len_circular_597588_598745
   KEGG R02377; MetaNetX MNXR95727

5. Phenylethylalcohol:NAD+ oxidoreductase, EC 1.1.1.1
   NAD + 2-phenylethanol ⇌ H+ + NADH + alpha-Tolualdehyde  (cytosol)
   Genes: Rectum_out_p_ctg_gfa_seq_fa_len_circular_1407801_1405201
   KEGG R02611; MetaNetX MNXR95722

6. 4-Hydroxyphenylethanol:NAD+ oxidoreductase, EC 1.1.1.1
   NAD + Tyrosol ⇌ H+ + NADH + 4-Hydroxyphenylacetaldehyde  (cytosol)
   Genes: Rectum_out_p_ctg_gfa_seq_fa_len_circular_1407801_1405201
   KEGG R04304; MetaNetX MNXR108795

7. rxn03282, EC 1.1.1.1
   NAD + 5beta-Cholestane-3alpha,7alpha,26-triol ⇌ H+ + NADH + 3alpha,7alpha-Dihydroxy-5beta-cholestan-26-al  (cytosol)
   Genes: Rectum_out_p_ctg_gfa_seq_fa_len_circular_1407801_1405201
   KEGG R04805; MetaNetX MNXR109129

8. 3,4-Dihydroxyphenylethyleneglycol:NAD+ oxidoreductase, EC 1.1.1.1
   NAD + 3,4-Dihydroxyphenylethyleneglycol ⇌ H+ + NADH + 3,4-Dihydroxymandelaldehyde  (cytosol)
   Genes: Rectum_out_p_ctg_gfa_seq_fa_len_circular_1407801_1405201
   KEGG R04880; MetaNetX MNXR94833

9. 3-Methylbutanol:NAD(P) oxidoreductase, EC 1.1.1.1
   NAD + Isoamyl alcohol ⇌ H+ + NADH + 3-Methylbutanal  (cytosol)
   Genes: Rectum_out_p_ctg_gfa_seq_fa_len_circular_1407801_1405201
   MetaNetX MNXR95720

10. 1-hydroxymethylnaphthalene:NAD+ oxidoreductase, EC 1.1.1.1
   NAD + 1-Naphthalenemethanol ⇌ H+ + NADH + 1-Naphthaldehyde  (cytosol)
   Genes: Rectum_out_p_ctg_gfa_seq_fa_len_circular_1407801_1405201
   KEGG R06917; MetaNetX MNXR110642

11. (2-naphthyl)methanol:NAD+ oxidoreductase, EC 1.1.1.1
   NAD + (2-Naphthyl)methanol ⇌ H+ + NADH + 2-Naphthaldehyde  (cytosol)
   Genes: Rectum_out_p_ctg_gfa_seq_fa_len_circular_1407801_1405201
   KEGG R06927; MetaNetX MNXR110652

12. Trichloroethanol:NAD+ oxidoreductase, EC 1.1.1.1
   H+ + NADH + Chloral hydrate → H2O + NAD + Trichloroethanol  (cytosol)
   Genes: Rectum_out_p_ctg_gfa_seq_fa_len_circular_1407801_1405201
   KEGG R07105; MetaNetX MNXR110813

13. alcophosphamide:NAD+ oxidoreductase, EC 1.1.1.1
   H+ + NADH + Aldophosphamide ⇌ NAD + Alcophosphamide  (cytosol)
   Genes: Rectum_out_p_ctg_gfa_seq_fa_len_circular_1407801_1405201
   KEGG R08281; MetaNetX MNXR111836

14. 2-phenyl-1,3-propanediol monocarbamate:NAD+ oxidoreductase, EC 1.1.1.1
   NAD + 2-Phenyl-1,3-propanediol monocarbamate ⇌ H+ + NADH + 3-Carbamoyl-2-phenylpropionaldehyde  (cytosol)
   Genes: Rectum_out_p_ctg_gfa_seq_fa_len_circular_1407801_1405201
   KEGG R08306; MetaNetX MNXR111858

15. 4-hydroxy-5-phenyltetrahydro-1,3-oxazin-2-one:NAD+ oxidoreductase, EC 1.1.1.1
   NAD + 4-Hydroxy-5-phenyltetrahydro-1,3-oxazin-2-one ⇌ H+ + NADH + 5-Phenyl-1,3-oxazinane-2,4-dione  (cytosol)
   Genes: Rectum_out_p_ctg_gfa_seq_fa_len_circular_1407801_1405201
   KEGG R08310; MetaNetX MNXR111862

16. trans-3-Chloro-2-propene-1-ol:NAD+ oxidoreductase, EC 1.1.1.1
   NAD + trans-3-Chloro-2-propene-1-ol ⇌ H+ + NADH + 3-Chloroallyl aldehyde  (cytosol)
   Genes: Rectum_out_p_ctg_gfa_seq_fa_len_circular_1407801_1405201
   KEGG R05233; MetaNetX MNXR109409

17. cis-3-Chloro-2-propene-1-ol:NAD+ oxidoreductase, EC 1.1.1.1
   NAD + cis-3-Chloro-2-propene-1-ol ⇌ H+ + NADH + cis-3-Chloroallyl aldehyde  (cytosol)
   Genes: Rectum_out_p_ctg_gfa_seq_fa_len_circular_1407801_1405201
   KEGG R05234; MetaNetX MNXR109410